Lactobacillus plantarum strain TMW 1.277 (Tjmoutinho/Lactobacillus): Streptomycin biosynthesis
Organism: Lactiplantibacillus plantarum
7 reactions and 8 genes.
The model file names no subsystems; reactions are grouped by the subsystem or pathway that their identifiers have in BiGG, VMH, KEGG or MetaCyc, so a group may be only a fragment of its pathway.

1. dTTP:alpha-D-glucose-1-phosphate thymidylyltransferase, EC 2.7.7.24
   Glucose-1-phosphate + TTP ⇌ PPi + dTDPglucose  (cytosol)
   Genes: 1590_._470_._peg_._1022

2. dTDPglucose 4,6-hydro-lyase, EC 4.2.1.46
   dTDPglucose → H2O + dTDP-4-oxo-6-deoxy-D-glucose  (cytosol)
   Genes: 1590_._470_._peg_._1024

3. dTDP-4-dehydro-6-deoxy-D-glucose 3,5-epimerase, EC 5.1.3.13
   dTDP-4-oxo-6-deoxy-D-glucose ⇌ dTDP-4-oxo-L-rhamnose  (cytosol)
   Genes: 1590_._470_._peg_._1023

4. dTDP-6-deoxy-L-mannose:NADP+ 4-oxidoreductase, EC 1.1.1.133
   NADP + dTDP-rhamnose ⇌ NADPH + H+ + dTDP-4-oxo-L-rhamnose  (cytosol)
   Genes: 1590_._470_._peg_._1025 or 1590_._470_._peg_._1025

5. 1D-myo-Inositol 3-phosphate phosphohydrolase, EC 3.1.3.25
   H2O + Inositol 3-phosphate → Phosphate + L-Inositol  (cytosol)
   Genes: 1590_._470_._peg_._1780

6. ATP:streptomycin 6-phosphotransferase, EC 2.7.1.72
   ATP + Streptomycin ⇌ ADP + Streptomycin 6-phosphate  (cytosol)
   Genes: 1590_._470_._peg_._1115 or 1590_._470_._peg_._864

7. ATP:D-glucose 6-phosphotransferase, EC 2.7.1.1, 2.7.1.2
   ATP + D-Glucose ⇌ ADP + H+ + D-glucose-6-phosphate  (cytosol)
   Genes: 1590_._470_._peg_._1306